One subsystem of Path2Models BMID000000141626, a genome-scale metabolic model of Halopiger xanaduensis (strain DSM 18323 / JCM 14033 / SH-6): 66 reactions and 107 genes.
The model assigns no subsystems; reactions are grouped by the KEGG pathway of their KEGG reaction, so a group may be only a fragment of its pathway. Arrows are two-way because the pipeline did not curate directions.

- pyruvate + ATP <=> H(+) + ADP + phosphoenolpyruvate in the intracellular. ATP:pyruvate 2-O-phosphotransferase (EC 2.7.1.40), encoded by pyk [Halxa_3908] or ndk [Halxa_0714] or ppsA [Halxa_3900] or MetaCyc_GIXL_3279_MONOMER.
- H(+) + pyruvate + GTP <=> H(+) + GDP(2-) + phosphoenolpyruvate in the intracellular. GTP:pyruvate 2-O-phosphotransferase (EC 2.7.1.40), encoded by pyk [Halxa_3908] or ndk [Halxa_0714].
- thioredoxin + GDP(2-) <=> thioredoxin disulfide + H2O + dGDP in the intracellular. 2'-Deoxyguanosine 5'-diphosphate:oxidized-thioredoxin 2'-oxidoreductase (EC 1.17.4.1), encoded by HALXA_RS01960 [Halxa_1089].
- H(+) + ATP + dGDP <=> dGTP(3-) + ADP in the intracellular. ATP:dGDP phosphotransferase (EC 2.7.4.6), encoded by ndk [Halxa_0714] or pyk [Halxa_3908] or MetaCyc_GIXL_31_MONOMER.
- diphosphate(3-) + DNA <=> dGTP(3-) + DNA in the intracellular. Deoxyguanosine 5'-triphosphate:DNA deoxynucleotidyltransferase (DNA-directed) (EC 2.7.7.7), encoded by HALXA_RS03615 [Halxa_1422] or HALXA_RS03980 [Halxa_1500] or priL [Halxa_1539] or HALXA_RS10760 [Halxa_2875].
- H2O + dGTP(3-) <=> H(+) + diphosphate(3-) + dGMP(2-) in the intracellular. 2'-Deoxyguanosine 5'-triphosphate diphosphohydrolase (EC 3.5.4.25, 3.6.1.-, 3.6.1.19, 3.6.1.23, 3.6.1.55, 3.6.1.56), encoded by HALXA_RS06990 [Halxa_2099].
- H2O + dGMP(2-) <=> 2'-deoxyguanosine + phosphate in the intracellular. 2'-Deoxyguanosine 5'-monophosphate phosphohydrolase (EC 3.1.3.2, 3.1.3.31, 3.1.3.5, 3.1.3.6, 3.6.1.11), encoded by surE [Halxa_2840].
- H(+) + dGMP(2-) + ADP <=> ATP + 2'-deoxyguanosine in the intracellular. ATP:deoxyguanosine 5'-phosphotransferase (EC 2.7.1.113, 2.7.1.74), encoded by surE [Halxa_2840].
- H2O + L-glutamine zwitterion + 5-phosphoribosyl diphosphate <=> diphosphate(3-) + 5-phosphonato-D-ribosylaminium(1-) + L-glutamate in the intracellular. 5-phosphoribosylamine:diphosphate phospho-alpha-D-ribosyltransferase (glutamate-amidating) (EC 2.4.2.14), encoded by purF [Halxa_4136] or MetaCyc_GIXL_3509_MONOMER.
- H2O + 5'-xanthylate(2-) + ATP + L-glutamine zwitterion <=> 2 H(+) + diphosphate(3-) + GMP(3-) + AMP + L-glutamate in the intracellular. Xanthosine-5'-phosphate:L-glutamine amido-ligase (AMP-forming) (EC 6.3.4.1, 6.3.5.2), encoded by HALXA_RS03435 [Halxa_1386] or HALXA_RS10795 [Halxa_2884] or guaA [Halxa_3634] or MetaCyc_GIXL_2794_MONOMER or MetaCyc_GIXL_2241_MONOMER or MetaCyc_GIXL_3002_MONOMER.
- H2O + ATP + L-glutamine zwitterion + N(2)-formyl-N(1)-(5-phospho-D-ribosyl)glycinamide(2-) <=> H(+) + 2-(Formamido)-N1-(5-prime-phosphoribosyl)acetamidine + ADP + L-glutamate + phosphate in the intracellular. 5'-Phosphoribosylformylglycinamide:L-glutamine amido-ligase (ADP-forming) (EC 6.3.5.3), encoded by purS [Halxa_1704] or purQ [Halxa_1705] or purL [Halxa_3263] or MetaCyc_GIXL_1042_MONOMER or MetaCyc_GIXL_1043_MONOMER or MetaCyc_GIXL_2624_MONOMER.
- H(+) + ATP + 2-(Formamido)-N1-(5-prime-phosphoribosyl)acetamidine <=> H(+) + 5-amino-1-(5-phosphonato-D-ribosyl)imidazol-3-ium + ADP + phosphate in the intracellular. 2-(Formamido)-N1-(5-phosphoribosyl)acetamidine cyclo-ligase (ADP-forming) (EC 6.3.3.1), encoded by purM [Halxa_3226] or MetaCyc_GIXL_2587_MONOMER.
- 2 H(+) + 5-carboxylatoamino-1-(5-O-phosphonato-D-ribosyl)imidazole(3-) + ADP + phosphate <=> ATP + 5-amino-1-(5-phosphonato-D-ribosyl)imidazol-3-ium + bicarbonate in the intracellular. 5-amino-1-(5-phospho-D-ribosyl)imidazole:carbon-dioxide ligase (ADP-forming) (EC 6.3.4.18), encoded by HALXA_RS15455 [Halxa_3834].
- 2 H(+) + 5-amino-1-(5-phosphonato-D-ribosyl)imidazole-4-carboxylate <=> CO(2) + 5-amino-1-(5-phosphonato-D-ribosyl)imidazol-3-ium in the intracellular. 1-(5-phospho-D-ribosyl)-5-amino-4-imidazolecarboxylate carboxy-lyase (EC 4.1.1.21), encoded by MetaCyc_GIXL_3205_MONOMER or MetaCyc_GIXL_3206_MONOMER.
- 2 H(+) + carbamoyl phosphate(2-) + ADP <=> CO(2) + NH4(+) + ATP in the intracellular. ATP:carbamate phosphotransferase (EC 2.7.2.2), no gene assigned.
- 2 H(+) + diphosphate(3-) + GMP(3-) + AMP <=> NH4(+) + 5'-xanthylate(2-) + ATP in the intracellular. Xanthosine-5'-phosphate:ammonia ligase (AMP-forming) (EC 6.3.4.1, 6.3.5.2), encoded by HALXA_RS03435 [Halxa_1386] or HALXA_RS10795 [Halxa_2884] or guaA [Halxa_3634].
- 2 H(+) + GMP(3-) + NADPH <=> IMP(2-) + NH4(+) + NADP(+) in the intracellular. inosine-5'-phosphate:NADP+ oxidoreductase (aminating) (EC 1.6.6.8, 1.7.1.7), encoded by MetaCyc_GIXL_3204_MONOMER.
- IMP(2-) + H2O <=> 5-formamido-1-(5-phospho-D-ribosyl)imidazole-4-carboxamide(2-) in the intracellular. IMP 1,2-hydrolase (decyclizing) (EC 2.1.2.3, 3.5.4.10), encoded by HALXA_RS03795 [Halxa_1460] or purH [Halxa_3651] or MetaCyc_GIXL_790_MONOMER.
- 10-formyltetrahydrofolate(2-) + 5-amino-1-(5-phospho-D-ribosyl)imidazole-4-carboxamide(2-) <=> 5-formamido-1-(5-phospho-D-ribosyl)imidazole-4-carboxamide(2-) + (6S)-5,6,7,8-tetrahydrofolate in the intracellular. 10-Formyltetrahydrofolate:5'-phosphoribosyl-5-amino-4-imidazolecarboxamide formyltransferase (EC 2.1.2.3), encoded by purH [Halxa_3651].
- ATP + 5-amino-1-(5-phospho-D-ribosyl)imidazole-4-carboxamide(2-) + formate <=> 5-formamido-1-(5-phospho-D-ribosyl)imidazole-4-carboxamide(2-) + ADP + phosphate in the intracellular. 5-formaminoimidazole-4-carboxamide-1-beta-D-ribofuranosyl 5'-monophosphate synthetase (EC 6.3.4.-), encoded by purH [Halxa_3651].
- H(+) + N(2)-formyl-N(1)-(5-phospho-D-ribosyl)glycinamide(2-) + (6S)-5,6,7,8-tetrahydrofolate <=> 10-formyltetrahydrofolate(2-) + N(1)-(5-phospho-D-ribosyl)glycinamide(1-) in the intracellular. 10-Formyltetrahydrofolate:5'-phosphoribosylglycinamide formyltransferase (EC 2.1.2.2), encoded by purH [Halxa_3651] or MetaCyc_GIXL_3019_MONOMER.
- H(+) + N(1)-(5-phospho-D-ribosyl)glycinamide(1-) + ADP + phosphate <=> glycine + ATP + 5-phosphonato-D-ribosylaminium(1-) in the intracellular. 5-Phospho-D-ribosylamine:glycine ligase (ADP-forming) (EC 6.3.4.13), encoded by purD [Halxa_3115] or MetaCyc_GIXL_2474_MONOMER.
- H(+) + IMP(2-) + L-aspartate(1-) + GTP <=> 2 H(+) + GDP(2-) + N(6)-(1,2-dicarboxylatoethyl)-AMP(4-) + phosphate in the intracellular. IMP:L-aspartate ligase (GDP-forming) (EC 6.3.4.4), encoded by HALXA_RS14835 [Halxa_3706] or MetaCyc_GIXL_3074_MONOMER.
- AMP + fumarate(2-) <=> N(6)-(1,2-dicarboxylatoethyl)-AMP(4-) in the intracellular. N6-(1,2-dicarboxyethyl)AMP AMP-lyase (fumarate-forming) (EC 4.3.2.2), encoded by purB [Halxa_3652] or MetaCyc_GIXL_3020_MONOMER.
- H(+) + GTP + ADP <=> ATP + GDP(2-) in the intracellular. ATP:GDP phosphotransferase (EC 2.7.4.6, 2.7.4.8), encoded by ndk [Halxa_0714] or pyk [Halxa_3908] or MetaCyc_GIXL_31_MONOMER.
- H(+) + H2O + GTP <=> H(+) + GDP(2-) + phosphate in the intracellular. GTP phosphohydrolase (EC 3.6.1.15, 3.6.1.3, 3.6.1.5, 3.6.5.-, 3.6.5.1, 3.6.5.2, 3.6.5.3, 3.6.5.4, 3.6.5.5, 3.6.5.6, 3.6.5.n1), no gene assigned.
- inosine + phosphate <=> IMP(2-) + H2O in the intracellular. Inosine 5'-monophosphate phosphohydrolase (EC 3.1.3.1, 3.1.3.31, 3.1.3.5), encoded by surE [Halxa_2840] or MetaCyc_GIXL_1261_MONOMER.
- H(+) + NADH(2-) + 5'-xanthylate(2-) <=> IMP(2-) + H2O + NAD(+) in the intracellular. IMP:NAD+ oxidoreductase (EC 1.1.1.205), encoded by HALXA_RS15450 [Halxa_3833] or HALXA_RS15525 [Halxa_3849] or guaB [Halxa_4282] or MetaCyc_GIXL_3658_MONOMER.
- H2O + ITP(3-) <=> H(+) + diphosphate(3-) + IMP(2-) in the intracellular. Inosine 5'-triphosphate pyrophosphohydrolase (EC 3.6.1.-, 3.6.1.19, 3.6.1.8), encoded by HALXA_RS06990 [Halxa_2099].
- ATP <=> diphosphate(3-) + 3',5'-cyclic AMP(1-) in the intracellular. ATP diphosphate-lyase (cyclizing; 3',5'-cyclic-AMP-forming) (EC 4.6.1.1), encoded by cyaB [Halxa_3190] or MetaCyc_GIXL_2550_MONOMER.
- ATP + A 3'-phosphopolynucleotide <=> diphosphate(3-) + A 3'-phosphopolynucleotide in the intracellular. ATP:polynucleotide adenylyltransferase (EC 2.7.7.19, 2.7.7.48, 2.7.7.6), encoded by HALXA_RS00255 [Halxa_0736] or HALXA_RS00260 [Halxa_0737] or HALXA_RS00285 [Halxa_0741] or HALXA_RS05150 [Halxa_1731] or HALXA_RS05155 [Halxa_1732] or rpoB [Halxa_1733] or HALXA_RS05165 [Halxa_1734] or rpoA2 [Halxa_1735] or HALXA_RS12845 [Halxa_3309] or spt4 [Halxa_3490] or HALXA_RS13785 [Halxa_3491] or HALXA_RS14770 [Halxa_3691] or HALXA_RS16640 [Halxa_4073] or HALXA_RS10020 [Halxa_2726] or HALXA_RS14660 [Halxa_3668].
- A 3'-phosphopolynucleotide + GTP <=> diphosphate(3-) + A 3'-phosphopolynucleotide in the intracellular. GTP:RNA guanylyltransferase (DNA-directed) (EC 2.7.7.48, 2.7.7.6), encoded by HALXA_RS00255 [Halxa_0736] or HALXA_RS00260 [Halxa_0737] or HALXA_RS00285 [Halxa_0741] or HALXA_RS05150 [Halxa_1731] or HALXA_RS05155 [Halxa_1732] or rpoB [Halxa_1733] or HALXA_RS05165 [Halxa_1734] or rpoA2 [Halxa_1735] or HALXA_RS12845 [Halxa_3309] or spt4 [Halxa_3490] or HALXA_RS13785 [Halxa_3491] or HALXA_RS14770 [Halxa_3691] or HALXA_RS16640 [Halxa_4073] or HALXA_RS10020 [Halxa_2726] or HALXA_RS14660 [Halxa_3668].
- diphosphate(3-) + DNA <=> dATP + DNA in the intracellular. Deoxyadenosine 5'-triphosphate:DNA deoxynucleotidyltransferase (DNA-directed) (EC 2.7.7.7), encoded by HALXA_RS03615 [Halxa_1422] or HALXA_RS03980 [Halxa_1500] or priL [Halxa_1539] or HALXA_RS10760 [Halxa_2875].
- ATP + dADP <=> dATP + ADP in the intracellular. ATP:dADP phosphotransferase (EC 2.7.4.6), encoded by ndk [Halxa_0714] or pyk [Halxa_3908] or MetaCyc_GIXL_31_MONOMER.
- pyruvate + dATP <=> H(+) + dADP + phosphoenolpyruvate in the intracellular. dATP:pyruvate 2-O-phosphotransferase (EC 2.7.1.40), encoded by pyk [Halxa_3908] or ndk [Halxa_0714].
- thioredoxin + ADP <=> thioredoxin disulfide + H2O + dADP in the intracellular. 2'-Deoxyadenosine 5'-diphosphate:oxidized-thioredoxin 2'-oxidoreductase (EC 1.17.4.1), encoded by HALXA_RS01960 [Halxa_1089] or MetaCyc_GIXL_413_MONOMER.
- dADP + ADP <=> ATP + dAMP in the intracellular. ATP:dAMP phosphotransferase (EC 2.7.4.11, 2.7.4.3), encoded by HALXA_RS01210 [Halxa_0935].
- H2O + dAMP <=> 2'-deoxyadenosine + phosphate in the intracellular. 2'-Deoxyadenosine 5'-monophosphate phosphohydrolase (EC 3.1.3.5), encoded by surE [Halxa_2840].
- H(+) + dAMP + ADP <=> ATP + 2'-deoxyadenosine in the intracellular. ATP:deoxyadenosine 5'-phosphotransferase (EC 2.7.1.74, 2.7.1.76), encoded by surE [Halxa_2840].
- pyruvate + dGTP(3-) <=> H(+) + dGDP + phosphoenolpyruvate in the intracellular. dGTP:pyruvate 2-O-phosphotransferase (EC 2.7.1.40), encoded by pyk [Halxa_3908] or ndk [Halxa_0714].
- adenine + 5-phosphoribosyl diphosphate <=> diphosphate(3-) + AMP in the intracellular. AMP:diphosphate phospho-D-ribosyltransferase (EC 2.4.2.7, 2.4.2.8), encoded by hpt [Halxa_2166] or HALXA_RS07810 [Halxa_2266] or hpt [Halxa_3941] or MetaCyc_GIXL_3313_MONOMER.
- H2O + GTP <=> H(+) + diphosphate(3-) + GMP(3-) in the intracellular. GTP diphosphohydrolase (diphosphate-forming) (EC 3.5.4.25, 3.6.1.19, 3.6.1.55, 3.6.1.8, 3.6.1.9), encoded by HALXA_RS06990 [Halxa_2099].
- guanosine + phosphate <=> GMP(3-) + H2O in the intracellular. Guanosine 5'-monophosphate phosphohydrolase (EC 3.1.3.1, 3.1.3.2, 3.1.3.25, 3.1.3.31, 3.1.3.5, 3.1.3.6, 3.6.1.11), encoded by surE [Halxa_2840] or MetaCyc_GIXL_1261_MONOMER.
- guanine + 5-phosphoribosyl diphosphate <=> diphosphate(3-) + GMP(3-) in the intracellular. GMP:diphosphate 5-phospho-alpha-D-ribosyltransferase (EC 2.4.2.22, 2.4.2.7, 2.4.2.8), encoded by hpt [Halxa_2166] or HALXA_RS07810 [Halxa_2266] or hpt [Halxa_3941].
- H(+) + diphosphate(3-) + 5'-xanthylate(2-) <=> XTP(3-) + H2O in the intracellular. XTP pyrophosphohydrolase (EC 3.6.1.-, 3.6.1.19), encoded by HALXA_RS06990 [Halxa_2099].
- dITP + H2O <=> H(+) + diphosphate(3-) + dIMP in the intracellular. 2'-Deoxyinosine-5'-triphosphate pyrophosphohydrolase (EC 3.6.1.-, 3.6.1.19), encoded by HALXA_RS06990 [Halxa_2099].
- diphosphate(3-) + 3',5'-cyclic GMP(1-) <=> GTP in the intracellular. GTP diphosphate-lyase (cyclizing; 3',5'-cyclic-GMP-forming) (EC 4.6.1.1, 4.6.1.2), encoded by cyaB [Halxa_3190].
- 5-phosphoribosyl diphosphate + 5-amino-4-imidazolecarboxyamide <=> diphosphate(3-) + 5-amino-1-(5-phospho-D-ribosyl)imidazole-4-carboxamide(2-) in the intracellular. 1-(5'-Phosphoribosyl)-5-amino-4-imidazolecarboxamide:pyrophosphate phosphoribosyltransferase (EC 2.4.2.7), encoded by hpt [Halxa_2166] or HALXA_RS07810 [Halxa_2266] or hpt [Halxa_3941].
- (2S)-2-[5-amino-1-(5-O-phosphonato-beta-D-ribosyl)imidazole-4-carboxamido]succinate <=> 5-amino-1-(5-phospho-D-ribosyl)imidazole-4-carboxamide(2-) + fumarate(2-) in the intracellular. 1-(5'-Phosphoribosyl)-5-amino-4-(N-succinocarboxamide)-imidazole AMP-lyase (EC 4.3.2.2), encoded by purB [Halxa_3652] or MetaCyc_GIXL_3020_MONOMER.
- H(+) + ATP + sulfate <=> diphosphate(3-) + adenosine 5'-phosphosulfate in the intracellular. ATP:sulfate adenylyltransferase (EC 2.7.7.4), encoded by MetaCyc_GIXL_3194_MONOMER or MetaCyc_GIXL_4000_MONOMER.
- H(+) + 3'-phosphoadenosine-5'-phosphosulfate + ADP <=> adenosine 5'-phosphosulfate + ATP in the intracellular. ATP:adenylylsulfate 3'-phosphotransferase (EC 2.7.1.25), encoded by HALXA_RS04800 [Halxa_1659].
- H2O + 5'-xanthylate(2-) <=> xanthosine + phosphate in the intracellular. Xanthosine 5'-phosphate phosphohydrolase (EC 3.1.3.5), encoded by surE [Halxa_2840] or MetaCyc_GIXL_1261_MONOMER.
- H(+) + AMP + 5-phosphoribosyl diphosphate <=> ATP + D-ribose 5-phosphate in the intracellular. ATP:D-ribose-5-phosphate diphosphotransferase (EC 2.7.6.1), encoded by HALXA_RS02595 [Halxa_1216] or MetaCyc_GIXL_545_MONOMER.
- alpha-D-ribose 1-phosphate(2-) <=> D-ribose 5-phosphate in the intracellular. D-Ribose 1,5-phosphomutase (EC 5.4.2.2, 5.4.2.7), encoded by glmM [Halxa_1213].
- H2O + ADP-D-ribose <=> 2 H(+) + AMP + D-ribose 5-phosphate in the intracellular. ADP-ribose ribophosphohydrolase (EC 3.6.1.-, 3.6.1.13, 3.6.1.21, 3.6.1.53), encoded by HALXA_RS13315 [Halxa_3398] or HALXA_RS14255 [Halxa_3585].
- H(+) + (2S)-2-[5-amino-1-(5-O-phosphonato-beta-D-ribosyl)imidazole-4-carboxamido]succinate + ADP + phosphate <=> ATP + L-aspartate(1-) + 5-amino-1-(5-phosphonato-D-ribosyl)imidazole-4-carboxylate in the intracellular. 1-(5-Phosphoribosyl)-5-amino-4-carboxyimidazole:L-aspartate ligase (ADP-forming) (EC 6.3.2.6), encoded by HALXA_RS04980 [Halxa_1695] or MetaCyc_GIXL_1033_MONOMER.
- 5-amino-1-(5-phosphonato-D-ribosyl)imidazole-4-carboxylate <=> 5-carboxylatoamino-1-(5-O-phosphonato-D-ribosyl)imidazole(3-) in the intracellular. 5-carboxyamino-1-(5-phospho-D-ribosyl)imidazole carboxymutase (EC 5.4.99.18), encoded by HALXA_RS15460 [Halxa_3835].
- ATP + ADP <=> ATP + ADP in the intracellular. ATP:ADP phosphatransferase (EC 2.4.2.12, 2.7.4.6, 3.6.4.10), encoded by ndk [Halxa_0714] or pyk [Halxa_3908].
- AMP + ATP <=> 2 ADP in the intracellular. ATP:AMP phosphotransferase (EC 2.7.4.3), encoded by HALXA_RS01210 [Halxa_0935] or MetaCyc_GIXL_257_MONOMER or MetaCyc_GIXL_1859_MONOMER.
- H(+) + ATP + IDP <=> ITP(3-) + ADP in the intracellular. ATP:IDP phosphotransferase (EC 2.7.4.6), encoded by ndk [Halxa_0714].
- H2O + Allantoin <=> H(+) + allantoate in the intracellular. Allantoin amidohydrolase (EC 3.5.2.5), encoded by allB [Halxa_3033] or MetaCyc_GIXL_2392_MONOMER.
- dIDP + ATP <=> dITP + ADP in the intracellular. ATP:dIDP phosphotransferase (EC 2.7.4.6), encoded by ndk [Halxa_0714].
- H2O + ATP <=> H(+) + ADP + phosphate in the intracellular. ATP phosphohydrolase (EC 3.6.3.6), encoded by ahaH [Halxa_1826] or HALXA_RS05640 [Halxa_1827] or HALXA_RS05645 [Halxa_1828] or HALXA_RS05650 [Halxa_1829] or HALXA_RS05655 [Halxa_1830] or HALXA_RS05660 [Halxa_1831] or HALXA_RS05665 [Halxa_1832] or HALXA_RS05670 [Halxa_1833] or HALXA_RS05685 [Halxa_1836] or MetaCyc_GIXL_2340_MONOMER or MetaCyc_GIXL_84_MONOMER or MetaCyc_GIXL_2239_MONOMER or MetaCyc_GIXL_14_MONOMER or MetaCyc_GIXL_478_MONOMER or MetaCyc_GIXL_1240_MONOMER or MetaCyc_GIXL_2770_MONOMER or MetaCyc_GIXL_3114_MONOMER or MetaCyc_GIXL_303_MONOMER or MetaCyc_GIXL_390_MONOMER or MetaCyc_GIXL_1183_MONOMER or MetaCyc_GIXL_1450_MONOMER or MetaCyc_GIXL_3583_MONOMER.
- H(+) + AMP + ADP <=> adenosine + ATP in the intracellular. ATP:adenosine 5'-phosphotransferase (EC 2.7.1.20, 2.7.1.74), encoded by surE [Halxa_2840].
- adenosine + phosphate <=> AMP + H2O in the intracellular. Adenosine 5'-monophosphate phosphohydrolase (EC 3.1.3.1, 3.1.3.2, 3.1.3.31, 3.1.3.5, 3.1.3.6, 3.6.1.11, 3.6.1.5, 3.6.1.9), encoded by surE [Halxa_2840] or MetaCyc_GIXL_1261_MONOMER.
- adenosine + phosphate <=> adenine + alpha-D-ribose 1-phosphate(2-) in the intracellular. Adenosine:phosphate alpha-D-ribosyltransferase (EC 2.4.2.1, 2.4.2.28), encoded by MetaCyc_GIXL_1022_MONOMER.

Subsystem: Purine metabolism